A KEGG organism pathway
Organism: Usitatibacter palustris (Prokaryotes > Bacteria > Betaproteobacteria > Usitatibacter)
Genes are placed on KEGG's reference pathway by orthology. The organism may not use every step.

[Reactions]
3,4-Dihydroxybenzoate => 3-Carboxy-cis,cis-muconate. 3,4-Dihydroxybenzoate + Oxygen <=> 3-Carboxy-cis,cis-muconate (R01631, EC 1.13.11.3). Catalysed by protocatechuate 3,4-dioxygenase, beta subunit: DSM104440_02276.
epsilon-Caprolactone => 6-Hydroxyhexanoic acid. epsilon-Caprolactone + H2O <=> 6-Hydroxyhexanoic acid (R03751, EC 3.1.1.17). Catalysed by gluconolactonase: gnl (DSM104440_03499).
1-Hydroxymethylnaphthalene => 1-Naphthaldehyde. 1-Hydroxymethylnaphthalene + NAD+ <=> 1-Naphthaldehyde + NADH + H+ (R06917, EC 1.1.1.1). Catalysed by S-(hydroxymethyl)glutathione dehydrogenase / alcohol dehydrogenase: flhA (DSM104440_01578).
(2-Naphthyl)methanol => 2-Naphthaldehyde. (2-Naphthyl)methanol + NAD+ <=> 2-Naphthaldehyde + NADH + H+ (R06927, EC 1.1.1.1). Catalysed by S-(hydroxymethyl)glutathione dehydrogenase / alcohol dehydrogenase: flhA.

This pathway is Degradation of aromatic compounds - Usitatibacter palustris.
KEGG pathway upl01220
Class: Pathway map
